Selenocompound metabolism in Gardnerella vaginalis
Subsystem of 2702.502 (emmamglass/bacterialvaginosis_interactions), a genome-scale metabolic model of Gardnerella vaginalis. It holds 4 reactions and 6 genes.
The model file names no subsystems; reactions are grouped by the subsystem or pathway that their identifiers have in BiGG, VMH, KEGG or MetaCyc, so a group may be only a fragment of its pathway.
Gene identifiers with a prefix, such as abq:ABAZ39_06030, appear to be sequence matches in KEGG and can belong to other species.

- Selenate + ATP ⇌ PPi + Adenylylselenate in the cytosol. ATP:selenate adenylyltransferase (EC 2.7.7.4), encoded by abq:ABAZ39_06030 or gak:X907_0578 or bsym:CIT39_26695 or azt:TSH58p_03810.
- Selenohomocysteine + 5-Methyltetrahydropteroyltri-L-glutamate ⇌ Tetrahydropteroyltri-L-glutamate + Selenomethionine in the cytosol. 5-methyltetrahydropteroyltri-L-glutamate:L-selenohomocysteine Se-methyltransferase (EC 2.1.1.13, 2.1.1.14), encoded by gva:HMPREF0424_0934.
- Selenite + 3 NADPH + 4 H+ ⇌ Selenide + 3 H2O + 3 NADP in the cytosol. Hydrogen selenide:NADP+ oxidoreductase (EC 1.8.1.-, 1.8.1.9), encoded by tsm:ASU32_13775.
- Methylselenic acid + 2 NADPH + 3 H+ ⇌ Methaneselenol + 2 H2O + 2 NADP in the cytosol. methaneselenol:NADP+ oxidoreductase (EC 1.8.1.9), encoded by tsm:ASU32_13775.

Genes: abq:ABAZ39_06030, gak:X907_0578, bsym:CIT39_26695, azt:TSH58p_03810, gva:HMPREF0424_0934, tsm:ASU32_13775